beta-carotene biosynthesis in Nostoc punctiforme
Subsystem of Nostoc-punctiforme (paromita98/RECONSTRUCTION-OF-GENOME-SCALE-METABOLIC-MODEL), a genome-scale metabolic model of Nostoc punctiforme. It holds 5 reactions and 1 gene.

- Lycopene => gamma-Carotene in the cytosol. carotenoid beta-end group lyase (decyclizing) (EC 5.5.1.19), encoded by NC_010628_1_5025840_5023750.
- gamma-Carotene => beta-Carotene in the cytosol. carotenoid beta-end group lyase (decyclizing) (EC 5.5.1.19), encoded by NC_010628_1_5025840_5023750.
- delta-Carotene => alpha-Carotene in the cytosol. carotenoid beta-end group lyase (decyclizing) (EC 5.5.1.19), encoded by NC_010628_1_5025840_5023750.
- Neurosporene => beta-Zeacarotene in the cytosol. carotenoid beta-end group lyase (decyclizing) (EC 5.5.1.19), encoded by NC_010628_1_5025840_5023750.
- beta-Zeacarotene => 7,8-Dihydro-beta-carotene in the cytosol. carotenoid beta-end group lyase (decyclizing) (EC 5.5.1.19), encoded by NC_010628_1_5025840_5023750.